Benzoate degradation in Helicobacter pylori (strain HPAG1)
Subsystem of Path2Models BMID000000141789, a genome-scale metabolic model of Helicobacter pylori (strain HPAG1). It holds 5 reactions and 3 genes.
The model assigns no subsystems; reactions are grouped by the KEGG pathway of their KEGG reaction, so a group may be only a fragment of its pathway. Arrows are two-way because the pipeline did not curate directions.

- CoA + acetoacetyl-CoA(4-) <-> 2 acetyl-CoA(4-) in the intracellular. Acetyl-CoA:acetyl-CoA C-acetyltransferase (EC 2.3.1.16, 2.3.1.9), encoded by HPAG1_0675. KEGG R00238.
- H(+) + NADH(2-) + acetyl-CoA(4-) <-> CoA + acetaldehyde + NAD(+) in the intracellular. acetaldehyde:NAD+ oxidoreductase (CoA-acetylating) (EC 1.2.1.10), no gene assigned. KEGG R00228.
- 2-Hydroxymuconate semialdehyde + H2O <-> H(+) + formate + 2-Hydroxy-2,4-pentadienoate in the intracellular. 2-hydroxymuconate-semialdehyde formylhydrolase (EC 3.7.1.9), encoded by MetaCyc_GH1F_733_MONOMER. KEGG R02604.
- H(+) + 2-Hydroxymuconate semialdehyde <-> H(+) + catechol + dioxygen in the intracellular. Catechol:oxygen 2,3-oxidoreductase (decyclizing) (EC 1.13.11.2), no gene assigned. KEGG R00816.
- (3E)-2-oxohex-3-enedioate <-> (3E)-2-oxohex-3-enedioate in the intracellular. R03966 (EC 5.3.2.-, 5.3.2.6), encoded by HPAG1_0905. KEGG R03966.